One subsystem of EMBL GEMs Pseudomonas alcaligenes NEB 585, a genome-scale metabolic model of Pseudomonas alcaligenes NEB 585: 7 reactions and 1 gene.
The model file names no subsystems; reactions are grouped by the subsystem or pathway that their identifiers have in BiGG, VMH, KEGG or MetaCyc, so a group may be only a fragment of its pathway.

1. 4 hydroxyphenylacetate 3 monooxygenase FADH2, EC 1.14.14.9
   FADH2 + O2 + 4-Hydroxyphenylacetate -> FAD + H2O + 3-4-Dihydroxyphenylacetate  (cytosol)

2. 3 4 dihydroxyphenylacetate 2 3 dioxygenase, EC 1.13.11.15
   O2 + 3-4-Dihydroxyphenylacetate -> H+ + 2-Hydroxy-5-carboxymethylmuconate-Semialdehyde  (cytosol)

3. 4 carboxy 2 hydroxymuconate 6 semialdehyde dehydrogenase, EC 1.2.1.60
   H2O + NAD+ + 2-Hydroxy-5-carboxymethylmuconate-Semialdehyde -> 2 H+ + NADH + 5-Carboxymethyl-2-hydroxymuconate  (cytosol)

4. 5 carboxymethyl 2 hydroxymuconate delta isomerase, EC 5.3.3.10
   5-Carboxymethyl-2-hydroxymuconate -> 5-Carboxy-2-oxohept-3-enedioate  (cytosol)

5. 5 carboxy 2 oxohept 3 enedioate decarboxylation
   H+ + 5-Carboxy-2-oxohept-3-enedioate -> CO2 + 2-Hydroxyhepta-2-4-dienedioate  (cytosol)
   Genes: WP_061903017.1

6. 2hh24dd hydratase
   H2O + 2-Hydroxyhepta-2-4-dienedioate -> 4-Hydroxy-2-ketopimelate  (cytosol)

7. 4h2kpi Lyase, EC 4.1.2.52
   4-Hydroxy-2-ketopimelate -> Pyruvate + Succinic semialdehyde  (cytosol)

Subsystem: 4 hydroxyphenylacetate catabolism